D-Glutamine and D-glutamate metabolism in Lactobacillus helveticus DPC 4571
Subsystem of Lactobacillus helveticus DPC 4571 (Tjmoutinho/Lactobacillus), a genome-scale metabolic model of Lactobacillus helveticus DPC 4571. It holds 3 reactions and 3 genes.
The model file names no subsystems; reactions are grouped by the subsystem or pathway that their identifiers have in BiGG, VMH, KEGG or MetaCyc, so a group may be only a fragment of its pathway.

- L-Glutamate <=> D-Glutamate in the cytosol. glutamate racemase (EC 5.1.1.3), encoded by 405566_._6_._peg_._465 or 405566_._6_._peg_._942.
- ATP + D-Glutamate + UDP-N-acetylmuramoyl-L-alanine => ADP + Phosphate + H+ + UDP-N-acetylmuramoyl-L-alanyl-D-glutamate in the cytosol. UDP-N-acetylmuramoyl-L-alanine:D-glutamate ligase(ADP-forming) (EC 6.3.2.9), encoded by 405566_._6_._peg_._895.
- ATP + L-Alanine + UDP-MurNAc => ADP + Phosphate + H+ + UDP-N-acetylmuramoyl-L-alanine in the cytosol. UDP-N-acetylmuramate:L-alanine ligase (ADP-forming) (EC 6.3.2.8), no gene assigned.